Pathway: Biosynthesis of secondary metabolites - Halanaerobium praevalens (part 2 of 2)
KEGG pathway hpk01110
Organism: Halanaerobium praevalens (Prokaryotes > Bacteria > Clostridia > Halanaerobium)
Genes are placed on KEGG's reference pathway by orthology. The organism may not use every step.

## Further reactions
* L-Valine <=> 3-Methyl-2-oxobutanoic acid. L-Valine + Pyruvate <=> 3-Methyl-2-oxobutanoic acid + L-Alanine (R01215, EC 2.6.1.66). Catalysed by alanine-synthesizing transaminase: Hprae_0425.
* L-Valine <=> 3-Methyl-2-oxobutanoic acid. L-Valine + H2O + NAD+ <=> 3-Methyl-2-oxobutanoic acid + Ammonia + NADH + H+ (R01434, EC 1.4.1.9). Catalysed by leucine dehydrogenase: Hprae_1352.
* L-Isoleucine <=> (S)-3-Methyl-2-oxopentanoic acid. L-Isoleucine + NAD+ + H2O <=> (S)-3-Methyl-2-oxopentanoic acid + Ammonia + NADH + H+ (R02196, EC 1.4.1.9). Catalysed by leucine dehydrogenase: Hprae_1352.
* 2-Oxoglutarate <=> Succinyl-CoA. 2 Reduced ferredoxin + Succinyl-CoA + CO2 + 2 H+ <=> 2 Oxidized ferredoxin + 2-Oxoglutarate + CoA (R01197, EC 1.2.7.11, 1.2.7.3). Catalysed by 2-oxoglutarate/2-oxoacid ferredoxin oxidoreductase subunit alpha: Hprae_0511, Hprae_1349; 2-oxoglutarate/2-oxoacid ferredoxin oxidoreductase subunit beta: Hprae_0512, Hprae_1348; 2-oxoglutarate ferredoxin oxidoreductase subunit delta: Hprae_1350; 2-oxoglutarate ferredoxin oxidoreductase subunit gamma: Hprae_1347.
* 2-Oxoglutarate <=> Succinyl-CoA. 2-Oxoglutarate + CoA + NAD+ <=> Succinyl-CoA + CO2 + NADH + H+ (R08549, EC 1.2.1.105). Catalysed by dihydrolipoyl dehydrogenase: Hprae_1118, Hprae_1858.
* L-Glutamate <=> 2-Oxoglutarate. 2 L-Glutamate + NADP+ <=> L-Glutamine + 2-Oxoglutarate + NADPH + H+ (R00114, EC 1.4.1.13). Catalysed by glutamate synthase (NADPH) small chain: Hprae_0891.
* L-Glutamate <=> L-Glutamyl 5-phosphate. ATP + L-Glutamate <=> ADP + L-Glutamyl 5-phosphate (R00239, EC 2.7.2.11). Catalysed by glutamate 5-kinase: Hprae_1624.
* 3-Phospho-D-glycerate <=> 3-Phospho-D-glyceroyl phosphate. ATP + 3-Phospho-D-glycerate <=> ADP + 3-Phospho-D-glyceroyl phosphate (R01512, EC 2.7.2.3). Catalysed by phosphoglycerate kinase: Hprae_0595.
* L-Serine <=> Pyruvate. L-Serine <=> Pyruvate + Ammonia (R00220, EC 4.3.1.17, 4.3.1.19). Catalysed by L-serine dehydratase: Hprae_1186, Hprae_1187; threonine dehydratase: Hprae_0073.
* L-Cystathionine <=> L-Homocysteine. L-Cystathionine + H2O <=> L-Homocysteine + Ammonia + Pyruvate (R01286, EC 4.4.1.13). Catalysed by cysteine-S-conjugate beta-lyase: Hprae_0979.
* L-Homocysteine <=> L-Methionine. 5-Methyltetrahydrofolate + L-Homocysteine <=> Tetrahydrofolate + L-Methionine (R00946, EC 2.1.1.13). Catalysed by 5-methyltetrahydrofolate--homocysteine methyltransferase: Hprae_1346.
* D-Glycerate <=> 2-Phospho-D-glycerate. D-Glycerate + ATP <=> 2-Phospho-D-glycerate + ADP (R08572, EC 2.7.1.165). Catalysed by glycerate 2-kinase: Hprae_0316.
* 2-Phospho-D-glycerate <=> Phosphoenolpyruvate. 2-Phospho-D-glycerate <=> Phosphoenolpyruvate + H2O (R00658, EC 4.2.1.11). Catalysed by enolase 1/2/3: Hprae_0598.
* 2-Phospho-D-glycerate <=> 3-Phospho-D-glycerate (R01518, EC 5.4.2.11, 5.4.2.12). Catalysed by 2,3-bisphosphoglycerate-dependent phosphoglycerate mutase: Hprae_1475; 2,3-bisphosphoglycerate-independent phosphoglycerate mutase: Hprae_0597.
* Ammonia <=> L-Glutamine. L-Glutamine + H2O <=> L-Glutamate + Ammonia (R00256, EC 3.5.1.2, 6.3.5.5). Catalysed by glutaminase: Hprae_1843; carbamoyl-phosphate synthase large subunit: Hprae_1488; carbamoyl-phosphate synthase small subunit: Hprae_1489.
* L-Proline <=> (S)-1-Pyrroline-5-carboxylate. L-Proline + NAD+ <=> (S)-1-Pyrroline-5-carboxylate + NADH + H+ (R01248, EC 1.5.1.2). Catalysed by pyrroline-5-carboxylate reductase: Hprae_1622.
* L-Proline <=> (S)-1-Pyrroline-5-carboxylate. L-Proline + NADP+ <=> (S)-1-Pyrroline-5-carboxylate + NADPH + H+ (R01251, EC 1.5.1.2). Catalysed by pyrroline-5-carboxylate reductase: Hprae_1622.
* ATP + Glycerol <=> ADP + sn-Glycerol 3-phosphate (R00847, EC 2.7.1.30). Catalysed by glycerol kinase: Hprae_0010.
* Phosphatidate <=> CDP-diacylglycerol. CTP + Phosphatidate <=> Diphosphate + CDP-diacylglycerol (R01799, EC 2.7.7.41). Catalysed by phosphatidate cytidylyltransferase: Hprae_0948.
* Phosphatidate <=> 1-Acyl-sn-glycerol 3-phosphate. Phosphatidate + CoA <=> 1-Acyl-sn-glycerol 3-phosphate + Acyl-CoA (R02241, EC 2.3.1.51). Catalysed by 1-acyl-sn-glycerol-3-phosphate acyltransferase: Hprae_0783.
* 1,2-Diacyl-sn-glycerol <=> Phosphatidate. ATP + 1,2-Diacyl-sn-glycerol <=> ADP + Phosphatidate (R02240, EC 2.7.1.107). Catalysed by diacylglycerol kinase (ATP): Hprae_0658.
* L-Glutamate 5-semialdehyde <=> L-Glutamyl 5-phosphate. L-Glutamate 5-semialdehyde + Orthophosphate + NADP+ <=> L-Glutamyl 5-phosphate + NADPH + H+ (R03313, EC 1.2.1.41). Catalysed by glutamate-5-semialdehyde dehydrogenase: Hprae_1623.
* sn-Glycerol 3-phosphate <=> Glycerone phosphate. sn-Glycerol 3-phosphate + NAD+ <=> Glycerone phosphate + NADH + H+ (R00842, EC 1.1.1.94). Catalysed by glycerol-3-phosphate dehydrogenase (NAD(P)+): Hprae_0788.
* sn-Glycerol 3-phosphate <=> Glycerone phosphate. sn-Glycerol 3-phosphate + NADP+ <=> Glycerone phosphate + NADPH + H+ (R00844, EC 1.1.1.94). Catalysed by glycerol-3-phosphate dehydrogenase (NAD(P)+): Hprae_0788.
* sn-Glycerol 3-phosphate <=> Glycerone phosphate. sn-Glycerol 3-phosphate + FAD <=> Glycerone phosphate + FADH2 (R00848, EC 1.1.5.3). Catalysed by glycerol-3-phosphate dehydrogenase: Hprae_0011, Hprae_0482, Hprae_0699.
* sn-Glycerol 3-phosphate <=> 1-Acyl-sn-glycerol 3-phosphate. Acyl phosphate + sn-Glycerol 3-phosphate <=> 1-Acyl-sn-glycerol 3-phosphate + Orthophosphate (R12241, EC 2.3.1.275). Catalysed by acyl phosphate:glycerol-3-phosphate acyltransferase: Hprae_0787.
* D-Ribulose 5-phosphate <=> D-Xylulose 5-phosphate (R01529, EC 5.1.3.1). Catalysed by ribulose-phosphate 3-epimerase: Hprae_0755.
* D-Fructose 6-phosphate <=> D-Fructose 1,6-bisphosphate. ATP + D-Fructose 6-phosphate <=> ADP + D-Fructose 1,6-bisphosphate (R00756, EC 2.7.1.11). Catalysed by 6-phosphofructokinase 1: Hprae_1576.
* D-Fructose 1,6-bisphosphate <=> Glycerone phosphate + D-Glyceraldehyde 3-phosphate (R01068, EC 4.1.2.13). Catalysed by fructose-bisphosphate aldolase, class II: Hprae_1980.
* D-Glyceraldehyde 3-phosphate <=> Glycerone phosphate (R01015, EC 5.3.1.1). Catalysed by triosephosphate isomerase (TIM): Hprae_0596.
* D-Glyceraldehyde 3-phosphate <=> 3-Phospho-D-glyceroyl phosphate. D-Glyceraldehyde 3-phosphate + Orthophosphate + NAD+ <=> 3-Phospho-D-glyceroyl phosphate + NADH + H+ (R01061, EC 1.2.1.12). Catalysed by glyceraldehyde 3-phosphate dehydrogenase (phosphorylating): Hprae_0594.
* D-Glyceraldehyde 3-phosphate + D-Fructose 6-phosphate <=> D-Erythrose 4-phosphate + D-Xylulose 5-phosphate. D-Fructose 6-phosphate + D-Glyceraldehyde 3-phosphate <=> D-Erythrose 4-phosphate + D-Xylulose 5-phosphate (R01067, EC 2.2.1.1). Catalysed by transketolase: Hprae_1249.
* D-Glyceraldehyde 3-phosphate + Sedoheptulose 7-phosphate <=> D-Xylulose 5-phosphate + D-Ribose 5-phosphate. Sedoheptulose 7-phosphate + D-Glyceraldehyde 3-phosphate <=> D-Ribose 5-phosphate + D-Xylulose 5-phosphate (R01641, EC 2.2.1.1). Catalysed by transketolase: Hprae_1249.
* D-Ribose 5-phosphate <=> 5-Phospho-alpha-D-ribose 1-diphosphate. ATP + D-Ribose 5-phosphate <=> AMP + 5-Phospho-alpha-D-ribose 1-diphosphate (R01049, EC 2.7.6.1). Catalysed by ribose-phosphate pyrophosphokinase: Hprae_1095, Hprae_1750.
* D-Ribose 5-phosphate <=> D-Ribulose 5-phosphate (R01056, EC 5.3.1.6). Catalysed by ribose 5-phosphate isomerase A: Hprae_1267.
* D-Fructose 6-phosphate <=> D-Fructose 1,6-bisphosphate. D-Fructose 1,6-bisphosphate + H2O <=> D-Fructose 6-phosphate + Orthophosphate (R00762, EC 3.1.3.11). Catalysed by fructose-1,6-bisphosphatase III: Hprae_1209, Hprae_1210.
* 2-Oxoadipate <=> Glutaryl-CoA. 2-Oxoadipate + CoA + NAD+ <=> Glutaryl-CoA + CO2 + NADH + H+ (R01933, EC 1.2.1.-). Catalysed by dihydrolipoyl dehydrogenase: Hprae_1118, Hprae_1858.
* 2,3,4,5-Tetrahydrodipicolinate <=> N-Acetyl-L-2-amino-6-oxopimelate. 2,3,4,5-Tetrahydrodipicolinate + Acetyl-CoA + H2O <=> N-Acetyl-L-2-amino-6-oxopimelate + CoA (R04364, EC 2.3.1.89). Catalysed by tetrahydrodipicolinate N-acetyltransferase: Hprae_1079.
* (S)-Malate <=> Fumarate. (S)-Malate <=> Fumarate + H2O (R01082, EC 4.2.1.2). Catalysed by fumarate hydratase subunit alpha: Hprae_1846; fumarate hydratase subunit beta: Hprae_1845; fumarate hydratase, class II: Hprae_0480.
* D-Glucose 1-phosphate <=> alpha-D-Glucose 6-phosphate (R00959, EC 5.4.2.2). Catalysed by phosphoglucomutase: Hprae_1925.
* alpha-D-Glucose 6-phosphate <=> beta-D-Glucose 6-phosphate (R02739, EC 5.3.1.9). Catalysed by glucose-6-phosphate isomerase: Hprae_0246.
* beta-D-Glucose 6-phosphate <=> D-Glucono-1,5-lactone 6-phosphate. beta-D-Glucose 6-phosphate + NADP+ <=> D-Glucono-1,5-lactone 6-phosphate + NADPH + H+ (R02736, EC 1.1.1.363, 1.1.1.49). Catalysed by glucose-6-phosphate 1-dehydrogenase: Hprae_0525.
* 6-Phospho-D-gluconate <=> D-Ribulose 5-phosphate. 6-Phospho-D-gluconate + NADP+ <=> D-Ribulose 5-phosphate + CO2 + NADPH + H+ (R01528, EC 1.1.1.44). Catalysed by 6-phosphogluconate dehydrogenase: Hprae_0523.
* 6-Phospho-D-gluconate <=> D-Ribulose 5-phosphate. 6-Phospho-D-gluconate + NAD+ <=> D-Ribulose 5-phosphate + CO2 + NADH + H+ (R10221, EC 1.1.1.343). Catalysed by 6-phosphogluconate dehydrogenase: Hprae_0523.
* beta-D-Glucose 6-phosphate <=> D-Glucono-1,5-lactone 6-phosphate. beta-D-Glucose 6-phosphate + NAD+ <=> D-Glucono-1,5-lactone 6-phosphate + NADH + H+ (R10907, EC 1.1.1.363). Catalysed by glucose-6-phosphate 1-dehydrogenase: Hprae_0525.
* alpha-D-Glucose 6-phosphate <=> beta-D-Fructose 6-phosphate (R02740, EC 5.3.1.9). Catalysed by glucose-6-phosphate isomerase: Hprae_0246.
* alpha-D-Glucose 6-phosphate <=> D-Fructose 6-phosphate (R13199, EC 5.3.1.9). Catalysed by glucose-6-phosphate isomerase: Hprae_0246.
* D-Glucose 1-phosphate <=> D-Glucose 6-phosphate (R08639, EC 5.4.2.2). Catalysed by phosphoglucomutase: Hprae_1925.
* D-Glucose 6-phosphate <=> D-Glucose. ATP + D-Glucose <=> ADP + D-Glucose 6-phosphate (R00299, EC 2.7.1.2). Catalysed by glucokinase: Hprae_0586.
* D-Glucose 6-phosphate <=> D-Fructose 6-phosphate (R00771, EC 5.3.1.9). Catalysed by glucose-6-phosphate isomerase: Hprae_0246.
* 1D-myo-Inositol 3-phosphate <=> myo-Inositol. 1D-myo-Inositol 3-phosphate + H2O <=> myo-Inositol + Orthophosphate (R01187, EC 3.1.3.25). Catalysed by myo-inositol-1(or 4)-monophosphatase: Hprae_1326.
* Starch <=> D-Glucose 1-phosphate. Starch + Orthophosphate <=> Amylose + D-Glucose 1-phosphate (R02111, EC 2.4.1.1). Catalysed by glycogen phosphorylase: Hprae_0491; pullulanase: Hprae_0494.
* Starch <=> Maltose + Dextrin. Starch <=> Dextrin + Maltose (R02112, EC 3.2.1.1). Catalysed by alpha-amylase: Hprae_0199.
* Maltodextrin <=> Maltose. Maltodextrin + H2O <=> Maltose (R11262, EC 3.2.1.1). Catalysed by alpha-amylase: Hprae_0199.
* alpha,alpha-Trehalose <=> D-Glucose. alpha,alpha-Trehalose + Orthophosphate <=> D-Glucose + beta-D-Glucose 1-phosphate (R02727, EC 2.4.1.64). Catalysed by alpha,alpha-trehalose phosphorylase: Hprae_1251.
* L-Threonine <=> Glycine. L-Threonine <=> Glycine + Acetaldehyde (R00751, EC 4.1.2.48). Catalysed by threonine aldolase: Hprae_0204.
* L-Threonine <=> 2-Oxobutanoate. L-Threonine <=> 2-Oxobutanoate + Ammonia (R00996, EC 4.3.1.19). Catalysed by threonine dehydratase: Hprae_0073.
* Aminofructose 6-phosphate <=> Iminoerythrose 4-phosphate. Aminofructose 6-phosphate + D-Ribose 5-phosphate <=> Iminoerythrose 4-phosphate + Sedoheptulose 7-phosphate (R06590, EC 2.2.1.1). Catalysed by transketolase: Hprae_1249.
* AMP <=> ADP. ATP + AMP <=> 2 ADP (R00127, EC 2.7.4.3). Catalysed by adenylate kinase: Hprae_1667.
* IMP <=> 1-(5'-Phosphoribosyl)-5-formamido-4-imidazolecarboxamide. IMP + H2O <=> 1-(5'-Phosphoribosyl)-5-formamido-4-imidazolecarboxamide (R01127, EC 3.5.4.10). Catalysed by phosphoribosylaminoimidazolecarboxamide formyltransferase / IMP cyclohydrolase: IMP cyclohydrolase (Hprae_0158).
* IMP <=> Xanthosine 5'-phosphate. IMP + NAD+ + H2O <=> Xanthosine 5'-phosphate + NADH + H+ (R01130, EC 1.1.1.205). Catalysed by IMP dehydrogenase: Hprae_2019.
* Xanthosine 5'-phosphate <=> Xanthine. Xanthosine 5'-phosphate + Diphosphate <=> Xanthine + 5-Phospho-alpha-D-ribose 1-diphosphate (R02142, EC 2.4.2.8). Catalysed by hypoxanthine phosphoribosyltransferase: Hprae_1731.
* Xanthosine 5'-phosphate <=> Xanthosine. Xanthosine 5'-phosphate + H2O <=> Xanthosine + Orthophosphate (R02719, EC 3.1.3.5). Catalysed by 2',3'-cyclic-nucleotide 2'-phosphodiesterase / 3'-nucleotidase / 5'-nucleotidase: Hprae_0303; 5'-nucleotidase / UDP-sugar diphosphatase: Hprae_0208, Hprae_1497.
* Xanthosine <=> Xanthine. Xanthosine + Orthophosphate <=> Xanthine + alpha-D-Ribose 1-phosphate (R02297, EC 2.4.2.1). Catalysed by purine-nucleoside phosphorylase: Hprae_0904; purine-nucleoside phosphorylase: Hprae_1311.
* Sulfate <=> Adenylyl sulfate. ATP + Sulfate <=> Diphosphate + Adenylyl sulfate (R00529, EC 2.7.7.4). Catalysed by bifunctional enzyme CysN/CysC: Hprae_0391; sulfate adenylyltransferase subunit 2: Hprae_0390.
* (S)-Lactate <=> Pyruvate. (S)-Lactate + NAD+ <=> Pyruvate + NADH + H+ (R00703, EC 1.1.1.27). Catalysed by L-lactate dehydrogenase: Hprae_1033.
* 5-Phosphoribosylamine <=> 5-Phospho-alpha-D-ribose 1-diphosphate. 5-Phosphoribosylamine + Diphosphate + L-Glutamate <=> L-Glutamine + 5-Phospho-alpha-D-ribose 1-diphosphate + H2O (R01072, EC 2.4.2.14). Catalysed by amidophosphoribosyltransferase: Hprae_0155.
* L-Leucine <=> 4-Methyl-2-oxopentanoate. L-Leucine + H2O + NAD+ <=> 4-Methyl-2-oxopentanoate + Ammonia + NADH + H+ (R01088, EC 1.4.1.9). Catalysed by leucine dehydrogenase: Hprae_1352.
* Butanoyl-CoA <=> Crotonoyl-CoA. Butanoyl-CoA + FAD <=> FADH2 + Crotonoyl-CoA (R01175, EC 1.3.8.1). Catalysed by butyryl-CoA dehydrogenase: Hprae_0112, Hprae_1547.
* alpha-D-Glucose <=> beta-D-Glucose (R01602, EC 5.1.3.3). Catalysed by aldose 1-epimerase: Hprae_0631.
* beta-D-Glucose <=> beta-D-Glucose 6-phosphate. ATP + beta-D-Glucose <=> ADP + beta-D-Glucose 6-phosphate (R01600, EC 2.7.1.2). Catalysed by glucokinase: Hprae_0586.
* Apo-[acyl-carrier protein] <=> Acyl-carrier protein. CoA + Apo-[acyl-carrier protein] <=> Adenosine 3',5'-bisphosphate + Acyl-carrier protein (R01625, EC 2.7.8.7). Catalysed by holo-[acyl-carrier protein] synthase: Hprae_1643.
* alpha-D-Glucose <=> alpha-D-Glucose 6-phosphate. ATP + alpha-D-Glucose <=> ADP + alpha-D-Glucose 6-phosphate (R01786, EC 2.7.1.2). Catalysed by glucokinase: Hprae_0586.
* N-Acetylornithine <=> N-Acetyl-L-glutamate 5-semialdehyde. N-Acetylornithine + 2-Oxoglutarate <=> N-Acetyl-L-glutamate 5-semialdehyde + L-Glutamate (R02283, EC 2.6.1.11). Catalysed by acetylornithine/N-succinyldiaminopimelate aminotransferase: Hprae_1078.
* Prunasin <=> Mandelonitrile. Prunasin + H2O <=> Mandelonitrile + D-Glucose (R02558, EC 3.2.1.21). Catalysed by beta-glucosidase: Hprae_0103, Hprae_0105.
* Prunasin <=> Amygdalin. Prunasin + D-Glucose <=> Amygdalin + H2O (R02985, EC 3.2.1.21). Catalysed by beta-glucosidase: Hprae_0103, Hprae_0105.
* (S)-3-Hydroxybutanoyl-CoA <=> Crotonoyl-CoA. (S)-3-Hydroxybutanoyl-CoA <=> Crotonoyl-CoA + H2O (R03026, EC 4.2.1.150). Catalysed by short-chain-enoyl-CoA hydratase: Hprae_0111, Hprae_1549, Hprae_1982.
* (S)-2-Methylbutanoyl-CoA <=> 2-Methylbut-2-enoyl-CoA. (S)-2-Methylbutanoyl-CoA + Acceptor <=> 2-Methylbut-2-enoyl-CoA + Reduced acceptor (R03172, EC 1.3.8.1). Catalysed by butyryl-CoA dehydrogenase: Hprae_0112, Hprae_1547.
* 5-Phosphoribosylamine <=> 5'-Phosphoribosylglycinamide. ATP + 5-Phosphoribosylamine + Glycine <=> ADP + Orthophosphate + 5'-Phosphoribosylglycinamide (R04144, EC 6.3.4.13). Catalysed by phosphoribosylamine---glycine ligase: Hprae_0150, Hprae_2082.
* 5'-Phosphoribosylglycinamide <=> 5'-Phosphoribosyl-N-formylglycinamide. 10-Formyltetrahydrofolate + 5'-Phosphoribosylglycinamide <=> Tetrahydrofolate + 5'-Phosphoribosyl-N-formylglycinamide (R04325, EC 2.1.2.2). Catalysed by phosphoribosylglycinamide formyltransferase 1: Hprae_0157.
* 5'-Phosphoribosyl-N-formylglycinamide <=> 2-(Formamido)-N1-(5'-phosphoribosyl)acetamidine. ATP + 5'-Phosphoribosyl-N-formylglycinamide + L-Glutamine + H2O <=> ADP + Orthophosphate + 2-(Formamido)-N1-(5'-phosphoribosyl)acetamidine + L-Glutamate (R04463, EC 6.3.5.3). Catalysed by phosphoribosylformylglycinamidine synthase: Hprae_1805.
* 2-(Formamido)-N1-(5'-phosphoribosyl)acetamidine <=> Aminoimidazole ribotide. ATP + 2-(Formamido)-N1-(5'-phosphoribosyl)acetamidine <=> ADP + Orthophosphate + Aminoimidazole ribotide (R04208, EC 6.3.3.1). Catalysed by phosphoribosylformylglycinamidine cyclo-ligase: Hprae_0156.
* Aminoimidazole ribotide <=> 5-Carboxyamino-1-(5-phospho-D-ribosyl)imidazole. ATP + Aminoimidazole ribotide + HCO3- <=> ADP + Orthophosphate + 5-Carboxyamino-1-(5-phospho-D-ribosyl)imidazole (R07404, EC 6.3.4.18). Catalysed by 5-(carboxyamino)imidazole ribonucleotide synthase: Hprae_0151.
* 5-Carboxyamino-1-(5-phospho-D-ribosyl)imidazole <=> 1-(5-Phospho-D-ribosyl)-5-amino-4-imidazolecarboxylate (R07405, EC 5.4.99.18). Catalysed by 5-(carboxyamino)imidazole ribonucleotide mutase: Hprae_0152.
* 1-(5-Phospho-D-ribosyl)-5-amino-4-imidazolecarboxylate <=> 1-(5'-Phosphoribosyl)-5-amino-4-(N-succinocarboxamide)-imidazole. ATP + 1-(5-Phospho-D-ribosyl)-5-amino-4-imidazolecarboxylate + L-Aspartate <=> ADP + Orthophosphate + 1-(5'-Phosphoribosyl)-5-amino-4-(N-succinocarboxamide)-imidazole (R04591, EC 6.3.2.6). Catalysed by phosphoribosylaminoimidazole-succinocarboxamide synthase: Hprae_0154.
* 1-(5'-Phosphoribosyl)-5-amino-4-(N-succinocarboxamide)-imidazole <=> 1-(5'-Phosphoribosyl)-5-amino-4-imidazolecarboxamide. 1-(5'-Phosphoribosyl)-5-amino-4-(N-succinocarboxamide)-imidazole <=> Fumarate + 1-(5'-Phosphoribosyl)-5-amino-4-imidazolecarboxamide (R04559, EC 4.3.2.2). Catalysed by adenylosuccinate lyase: Hprae_0153, Hprae_2084.
* 1-(5'-Phosphoribosyl)-5-amino-4-imidazolecarboxamide <=> 1-(5'-Phosphoribosyl)-5-formamido-4-imidazolecarboxamide. 10-Formyltetrahydrofolate + 1-(5'-Phosphoribosyl)-5-amino-4-imidazolecarboxamide <=> Tetrahydrofolate + 1-(5'-Phosphoribosyl)-5-formamido-4-imidazolecarboxamide (R04560, EC 2.1.2.3). Catalysed by phosphoribosylaminoimidazolecarboxamide formyltransferase / IMP cyclohydrolase: IMP cyclohydrolase.
* UDP-glucose <=> D-Glucose 1-phosphate. UTP + D-Glucose 1-phosphate <=> Diphosphate + UDP-glucose (R00289, EC 2.7.7.9). Catalysed by UTP--glucose-1-phosphate uridylyltransferase: Hprae_1924.
* D-Fructose <=> D-Fructose 6-phosphate. ATP + D-Fructose <=> ADP + D-Fructose 6-phosphate (R00760, EC 2.7.1.4). Catalysed by fructokinase: Hprae_0493.
* UDP-glucose <=> Sucrose 6'-phosphate. UDP-glucose + D-Fructose 6-phosphate <=> UDP + Sucrose 6'-phosphate (R00766, EC 2.4.1.14). Catalysed by sucrose-phosphate synthase: Hprae_0492.
* Sucrose <=> D-Fructose. Sucrose + H2O <=> D-Fructose + D-Glucose (R00801, EC 3.2.1.20). Catalysed by alpha-glucosidase: Hprae_1093.
* UDP-glucose <=> alpha,alpha'-Trehalose 6-phosphate. UDP-glucose + alpha-D-Glucose 6-phosphate <=> UDP + alpha,alpha'-Trehalose 6-phosphate (R02737, EC 2.4.1.15). Catalysed by trehalose 6-phosphate synthase/phosphatase: Hprae_0096.
* alpha,alpha'-Trehalose 6-phosphate <=> alpha,alpha-Trehalose. alpha,alpha'-Trehalose 6-phosphate + H2O <=> alpha,alpha-Trehalose + Orthophosphate (R02778, EC 3.1.3.12). Catalysed by trehalose 6-phosphate phosphatase: Hprae_0097; trehalose 6-phosphate synthase/phosphatase: Hprae_0096.
* Enzyme N6-(dihydrolipoyl)lysine + NAD+ <=> Enzyme N6-(lipoyl)lysine + NADH + H+ (R07618, EC 1.8.1.4). Catalysed by dihydrolipoyl dehydrogenase: Hprae_1118, Hprae_1858.

## Other genes on the map
* Hprae_1614: pyruvate phosphate dikinase [K01006; EC 2.7.9.1]
* Hprae_0776: fatty acid/phospholipid synthesis protein PlsX [K03621; EC 2.3.1.274]

## Modules complete in this genome
* Cysteine biosynthesis, serine => cysteine (M00021)
